Alanine, aspartate and glutamate metabolism in Brachyspira pilosicoli B2904
Subsystem of Path2Models BMID000000142415, a genome-scale metabolic model of Brachyspira pilosicoli B2904. It holds 19 reactions and 17 genes.
The model assigns no subsystems; reactions are grouped by the KEGG pathway of their KEGG reaction, so a group may be only a fragment of its pathway. Arrows are two-way because the pipeline did not curate directions.

reaction | equation | compartment | EC | gene rule | PMID
MNXR55597_i: 5-phosphoribosylamine:diphosphate phospho-alpha-D-ribosyltransferase (glutamate-amidating) | H2O + L-glutamine zwitterion + 5-phosphoribosyl diphosphate ⇌ diphosphate(3-) + 5-phosphonato-D-ribosylaminium(1-) + L-glutamate | intracellular | 2.4.2.14 | B2904_orf67 | -
MNXR33037_i: hydrogen-carbonate:L-glutamine amido-ligase (ADP-forming, carbamate-phosphorylating) | H2O + 2 ATP + L-glutamine zwitterion + bicarbonate ⇌ 2 H(+) + carbamoyl phosphate(2-) + 2 ADP + L-glutamate + phosphate | intracellular | 6.3.5.5 | B2904_orf1563 or B2904_orf1564 | -
MNXR856_i: carbamoyl-phosphate:L-aspartate carbamoyltransferase | H(+) + N-carbamoyl-L-aspartate(2-) + phosphate ⇌ carbamoyl phosphate(2-) + L-aspartate(1-) | intracellular | 2.1.3.2 | B2904_orf1402 | -
MNXR54990_i: IMP:L-aspartate ligase (GDP-forming) | H(+) + IMP(2-) + L-aspartate(1-) + GTP ⇌ 2 H(+) + GDP(2-) + N(6)-(1,2-dicarboxylatoethyl)-AMP(4-) + phosphate | intracellular | 6.3.4.4 | B2904_orf391 | -
MNXR514_i: N6-(1,2-dicarboxyethyl)AMP AMP-lyase (fumarate-forming) | AMP + fumarate(2-) ⇌ N(6)-(1,2-dicarboxylatoethyl)-AMP(4-) | intracellular | 4.3.2.2 | B2904_orf100 | -
MNXR32641_i: L-Aspartate:2-oxoglutarate aminotransferase | oxaloacetate + L-glutamate ⇌ 2-oxoglutarate + L-aspartate(1-) | intracellular | 2.6.1.1 | B2904_orf1569 | -
MNXR31609_i: L-Glutamate:NADP+ oxidoreductase (transaminating) | H(+) + 2-oxoglutarate + L-glutamine zwitterion + NADPH ⇌ NADP(+) + 2 L-glutamate | intracellular | 1.4.1.13 | B2904_orf947 or B2904_orf1569 or B2904_orf93 | -
MNXR31608_i: L-glutamate:NAD+ oxidoreductase (transaminating) | H(+) + NADH(2-) + 2-oxoglutarate + L-glutamine zwitterion ⇌ NAD(+) + 2 L-glutamate | intracellular | 1.4.1.14 | B2904_orf947 or B2904_orf1569 or B2904_orf93 | -
MNXR33333_i: L-Glutamate:NADP+ oxidoreductase (deaminating) | H2O + NADP(+) + L-glutamate ⇌ H(+) + NH4(+) + 2-oxoglutarate + NADPH | intracellular | 1.4.1.13, 1.4.1.2, 1.4.1.3, 1.4.1.4 | B2904_orf93 or B2904_orf1569 or B2904_orf947 | -
MNXR32818_i: L-glutamate:NAD+ oxidoreductase (deaminating) | H2O + NAD(+) + L-glutamate ⇌ H(+) + NADH(2-) + NH4(+) + 2-oxoglutarate | intracellular | 1.4.1.2, 1.4.1.3, 1.4.1.4 | B2904_orf93 or B2904_orf1569 or B2904_orf947 | -
MNXR32635_i: L-Alanine:2-oxoglutarate aminotransferase | pyruvate + L-glutamate ⇌ 2-oxoglutarate + L-alanine zwitterion | intracellular | 2.6.1.2 | B2904_orf1321 or B2904_orf1569 | -
MNXR621_i: L-Alanine:NAD+ oxidoreductase (deaminating) | H2O + L-alanine zwitterion + NAD(+) ⇌ H(+) + NADH(2-) + NH4(+) + pyruvate | intracellular | 1.4.1.1 | B2904_orf1321 | -
MNXR32767_i: L-Glutamate:ammonia ligase (ADP-forming) | H(+) + L-glutamine zwitterion + ADP + phosphate ⇌ NH4(+) + ATP + L-glutamate | intracellular | 6.3.1.2 | B2904_orf1378 | -
MNXR37162_i: L-glutamine:D-fructose-6-phosphate isomerase (deaminating) | L-glutamine zwitterion + beta-D-fructofuranose 6-phosphate(2-) ⇌ 2-ammonio-2-deoxy-D-glucopyranose 6-phosphate(1-) + L-glutamate | intracellular | 2.6.1.16 | B2904_orf1545 or B2904_orf1546 or B2904_orf1387 or B2904_orf2445 or B2904_orf2654 | -
MNXR32746_i: L-Glutamine amidohydrolase | H2O + L-glutamine zwitterion ⇌ NH4(+) + L-glutamate | intracellular | 1.4.1.13, 1.4.7.1, 3.5.1.2, 3.5.1.38, 4.3.3.6, 6.3.5.4, 6.3.5.5 | B2904_orf1378 | -
MNXR33036_i: L-aspartate:L-glutamine amido-ligase (AMP-forming) | H2O + ATP + L-glutamine zwitterion + L-aspartate(1-) ⇌ H(+) + diphosphate(3-) + AMP + L-asparagine zwitterion + L-glutamate | intracellular | 6.3.5.4 | B2904_orf947 | -
MNXR6370_i: Carbon-dioxide:ammonia ligase (ADP-forming,carbamate-phosphorylating) | 3 H(+) + carbamoyl phosphate(2-) + 2 ADP + phosphate ⇌ CO(2) + NH4(+) + H2O + 2 ATP | intracellular | 6.3.4.16 | B2904_orf2100 | -
MNXR574_i: L-Alanine:glyoxylate aminotransferase | pyruvate + glycine ⇌ L-alanine zwitterion + glyoxylate | intracellular | 2.6.1.44 | B2904_orf1321 | -
MNXR14595_i: L-alanine:oxaloacetate aminotransferase | pyruvate + L-aspartate(1-) ⇌ L-alanine zwitterion + oxaloacetate | intracellular | 2.6.1.12 | B2904_orf1321 | -